Empty model structure (CompBtBs/COBRAxy): ['Glutathione metabolism']
Organism: an organism or community that the file does not name
4 reactions and 5 genes.

1. TrasportGSH
   GSHc [cytosol] + Pim [mitochondrium] <=> GSHm [mitochondrium] + Pic [cytosol]
   Genes: SLC25A10

2. GPmit, EC 1.11.1.9
   2 GSHm + H2O2m => GSSGm + 2 H2Om  (mitochondrium)
   Genes: PRDX3 or GPX4 or GPX1

3. mGSRnadh, EC 1.8.1.7
   GSSGm + Hm + NADHm => 2 GSHm + NADm  (mitochondrium)
   Genes: GSR

4. mGSRnadph, EC 1.8.1.7
   GSSGm + Hm + NADPHm => 2 GSHm + NADPm  (mitochondrium)
   Genes: GSR

Genes: PRDX3, GPX4, GPX1, GSR, SLC25A10